Nicotinate and nicotinamide metabolism in an organism or community that the file does not name
Subsystem of GCF_964249425.1 (pascalaldo/bigg_models_data), a genome-scale metabolic model of an organism or community that the file does not name. It holds 3 reactions and 2 genes.
The model file names no subsystems; reactions are grouped by the subsystem or pathway that their identifiers have in BiGG, VMH, KEGG or MetaCyc, so a group may be only a fragment of its pathway.

- L-Aspartate + NAD+ → 2 H+ + Iminoaspartate + NADH in the cytosol. L-aspartate oxidase (EC 1.4.1.21), encoded by CLOINNGCF_964249425_18880.
- L-Aspartate + NADP+ → 2 H+ + Iminoaspartate + NADPH in the cytosol. L-aspartate oxidase (EC 1.4.1.21), encoded by CLOINNGCF_964249425_18880.
- H+ + Nicotinate + 5-Phospho-alpha-D-ribose 1-diphosphate ⇌ Nicotinate D-ribonucleotide + Diphosphate in the cytosol. NAPRTase (rev) (EC 2.4.2.11), encoded by CLOINNGCF_964249425_19210.

Genes: CLOINNGCF_964249425_18880, CLOINNGCF_964249425_19210